Cardiolipin Biosynthesis CL(10:0/13:0/a-15:0/i-20:0) (SMP0177218, PW178910)

Organism: Homo sapiens
Category: Metabolite Pathway / Metabolic

Description
Cardiolipin (CL) is an important component of the inner mitochondrial membrane where it constitutes about 20% of the total lipid composition. It is essential for the optimal function of numerous enzymes that are involved in mitochondrial energy metabolism (Wikipedia). Cardiolipin biosynthesis occurs mainly in the mitochondria, but there also exists an alternative synthesis route for CDP-diacylglycerol that takes place in the endoplasmic reticulum. This second route may supplement this pathway. All membrane-localized enzymes are coloured dark green in the image. First, dihydroxyacetone phosphate (or glycerone phosphate) from glycolysis is used by the cytosolic enzyme glycerol-3-phosphate dehydrogenase [NAD(+)] to synthesize sn-glycerol 3-phosphate. Second, the mitochondrial outer membrane enzyme glycerol-3-phosphate acyltransferase esterifies an acyl-group to the sn-1 position of sn-glycerol 3-phosphate to form 1-acyl-sn-glycerol 3-phosphate (lysophosphatidic acid or LPA). Third, the enzyme 1-acyl-sn-glycerol-3-phosphate acyltransferase converts LPA into phosphatidic acid (PA or 1,2-diacyl-sn-glycerol 3-phosphate) by esterifying an acyl-group to the sn-2 position of the glycerol backbone. PA is then transferred to the inner mitochondrial membrane to continue cardiolipin synthesis. Fourth, magnesium-dependent phosphatidate cytidylyltransferase catalyzes the conversion of PA into CDP-diacylglycerol. Fifth, CDP-diacylglycerol--glycerol-3-phosphate 3-phosphatidyltransferase synthesizes phosphatidylglycerophosphate (PGP). Sixth, phosphatidylglycerophosphatase and protein-tyrosine phosphatase dephosphorylates PGP to form phosphatidylglycerol (PG). Last, cardiolipin synthase catalyzes the synthesis of cardiolipin by transferring a phosphatidyl group from a second CDP-diacylglycerol to PG. It requires a divalent metal cation cofactor.

Proteins
Glycerol-3-phosphate dehydrogenase [NAD(+)], cytoplasmic (GPD1, P21695); 1-Acyl-sn-glycerol-3-phosphate acyltransferase epsilon (AGPAT5, Q9NUQ2); Phosphatidate cytidylyltransferase 2 (CDS2, O95674); CDP-diacylglycerol--glycerol-3-phosphate 3-phosphatidyltransferase, mitochondrial (PGS1, Q32NB8); Phosphatidylglycerophosphatase and protein-tyrosine phosphatase 1 (PTPMT1, Q8WUK0); Cardiolipin synthase (CRLS1, Q9UJA2); Glycerol-3-phosphate acyltransferase

Genes in the diagram
GPAM

Metabolites
CDP-DG(a-15:0/i-20:0); Coenzyme A; Cytidine monophosphate; Cytidine triphosphate; Decanoyl-CoA; Dihydroxyacetone phosphate; Glycerol 3-phosphate; Hydrogen Ion; LysoPA(10:0/0:0); NAD; NADH; PA(10:0/13:0); PG(16:0/16:0); Phosphate; Pyrophosphate; Tridecanoyl-CoA; Water

Reactions among these elements
1. Dihydroxyacetone phosphate + NADH => Glycerol 3-phosphate + NAD; catalysed by Glycerol-3-phosphate dehydrogenase [NAD(+)], cytoplasmic (GPD1)
2. Decanoyl-CoA + Glycerol 3-phosphate => Coenzyme A + LysoPA(10:0/0:0); catalysed by Glycerol-3-phosphate acyltransferase (GPAM), glycerol-3-phosphate acyltransferase
3. LysoPA(10:0/0:0) + Tridecanoyl-CoA => Coenzyme A + PA(10:0/13:0); catalysed by 1-Acyl-sn-glycerol-3-phosphate acyltransferase epsilon

References
PMID 16678169, PMID 21173190, PMID 22409430, PMID 18238778, PMID 16460752, PMID 24549054, PMID 7772607, PMID 14702039, PMID 17974005